Gut microbiome atlas model msp_0180: Exchange and demand reactions
Organism: Blautia coccoides == Blautia producta (metagenomic species pangenome msp_0180)
147 reactions.

Boundary reactions, boundary, both ways: Cl-; Cu2+; Mg; Ca2+; H2O; H2; Fe2+; fe3; L-Alanine; L-Asparagine; L-Aspartate; L-Cysteine; L-Glutamate; L-Glutamine; L-Histidine; L-Isoleucine; L-Leucine; L-Lysine; L-Methionine; L-Phenylalanine; L-Threonine; L-Tryptophan; L-Tyrosine; L-Valine; Glycine; L-Proline; Mn2+; Co2+; Folate; H+; Zn2+; L-Serine.

Boundary reactions, boundary, enters the system: Sulfate; Phosphate; Adenosine; AMP; Deoxyadenosine; Deoxycytidine; D-Ribose; Heme; HYXN; Inosine; LACT; L-Arabinose; Maltose; Niacin; Pyridoxal; Riboflavin; Sucrose; Thymidine; Thyminose; Uracil; Uridine; Nitrate; PAN; D-Fructose; D-Mannose; L-Rhamnose; beta D-Galactose; Starch; Melibiose.

Boundary reactions, boundary, leaves the system: NH3; Biomass; Butyrate; D-Lactate; Ethanol; Formate; L-Lactate; Propionate; CO2; Acetate; Succinate; (S,S)-2,3-Butanediol; H2S; Acetaldehyde; Choline; Acetoacetate; Formaldehyde; Fumarate; indol; Isovaleric acid.

Boundary reactions, boundary, closed by default: Nitrite; O2; D-Glucose; Amylotriose; BIOT; Cytidine; Cytosine; D-Alanine; Deoxyguanosine; Deoxyinosine; Deoxyuridine; D-Serine; GLUM; Glycerol; GSH; Guanine; Homocysteine; L-Arginine; L-Inositol; Ornithine; PPi; XAN; (R)-3-Hydroxybutanoate; 5'-Deoxyadenosine; BET; Calomide; Cbl; Citrate; Cys-Gly; Dulcose; Glycolaldehyde; Maltohexaose; Methanol; N-Acetyl-D-glucosamine; PM; Putrescine; Sorbitol; Spermidine; Taurine; Thiamin; TRHL; Oxidized glutathione; Adenine; Nicotinamide; D-Arabinose; D-Glutamate; N-Acetyl-D-mannosamine; Siroheme; Selenate; Menaquinone 7; 2-Demethylmenaquinone 8; Menaquinone 8; Ubiquinone-8; ABEE; Neu5Ac; Nicotinamide ribonucleotide; 1,2-Diacyl-sn-glycerol dioctadecanoyl; L-Fucose; Arabinan; Linolenate; Amylose; Linoleate; Melitose; H2O2; NO; Sulfite.